Model Exported from COBRA Toolbox (emilpaulitz/PCM), a genome-scale metabolic model of an organism or community that the file does not name: subsystems with one or two reactions (part 1 of 2)

MetaCyc:UMP biosynthesis I
1. CBP synthase (CBPS_h), EC 6.3.5.5
   H2O, water + 2 Adenosine 5-triphosphate + Glutamine + Bicarbonate + 3.20594 prot_G00399 + 1.25618 prot_G00702 -> 2 Adenosine 5-diphosphate + Orthophosphate + Glutamate + 2 H+, proton + Carbamoyl phosphate  (chloroplast)
   Genes: ATJea_1G36610 and ATJea_3G36750

UMP synthesis
1. CBP synthase (CBPS_h), EC 6.3.5.5
   H2O, water + 2 Adenosine 5-triphosphate + Glutamine + Bicarbonate + 3.20594 prot_G00399 + 1.25618 prot_G00702 -> 2 Adenosine 5-diphosphate + Orthophosphate + Glutamate + 2 H+, proton + Carbamoyl phosphate  (chloroplast)
   Genes: ATJea_1G36610 and ATJea_3G36750

CDP-diacylglycerol synthesis, chloroplast
1. CDP-diacylglycerol synthase (CDS_h_EXP_1), EC 2.7.7.41
   H+, proton [chloroplast] + Cytidine triphosphate [chloroplast] + [GP1001] PA(18:1(9Z)/16:0), prokaryotic [chloroplastMembrane] + 1.06605 prot_G00486 [chloroplast] -> Diphosphate, Pyrophosphate [chloroplast] + [GP1301] CDP-DG(18:1(9Z)/16:0), prokaryotic [chloroplastMembrane]
   Genes: ATJea_2G44170
2. CDP-diacylglycerol synthase (CDS_h_EXP_2), EC 2.7.7.41
   H+, proton [chloroplast] + Cytidine triphosphate [chloroplast] + [GP1001] PA(18:1(9Z)/16:0), prokaryotic [chloroplastMembrane] + 1.11967 prot_G00791 [chloroplast] -> Diphosphate, Pyrophosphate [chloroplast] + [GP1301] CDP-DG(18:1(9Z)/16:0), prokaryotic [chloroplastMembrane]
   Genes: ATJea_3G55750

MetaCyc:geranyl diphosphate biosynthesis
1. dimethylallyltranstransferase_d0 (DMAT_h), EC 2.5.1.1
   [PR0101] Isopentenyl_diphosphate + Dimethylallyl_diphosphate + 0.448082 prot_standard -> Diphosphate, Pyrophosphate + Geranyl_diphosphate  (chloroplast)

THF recycling
1. For-THF ligase (ForTHFL_h), EC 6.3.4.3
   Adenosine 5-triphosphate + Formate + 5,6,7,8-Tetrahydrofolate + 0.448082 prot_standard -> Adenosine 5-diphosphate + Orthophosphate + 10-Formyltetrahydrofolate  (chloroplast)

lysophosphatidic acid synthesis, chloroplast
1. glycerol 3-phosphate acyltransferase (GPAT_h1), EC 2.3.1.15
   sn-Glycerol 3-phosphate [chloroplast] + [FA0706] 16:0-acp [Hexadecanoyl-[acyl-carrier-protein]] [chloroplast] + 106.432 prot_G00166 [chloroplast] -> holo-[acyl-carrier-protein] [chloroplast] + [GP1005] LPA(16:0/0:0) [chloroplastMembrane]
   Genes: ATJea_1G38690
2. glycerol 3-phosphate acyltransferase (GPAT_h2), EC 2.3.1.15
   sn-Glycerol 3-phosphate [chloroplast] + [FA0706] 18:1(9Z)-acp [Oleoyl-(acyl-carrier-protein)] [chloroplast] + 106.432 prot_G00166 [chloroplast] -> holo-[acyl-carrier-protein] [chloroplast] + [GP1005] LPA(18:1(9Z)/0:0), prokaryotic [chloroplastMembrane]
   Genes: ATJea_1G38690

MetaCyc:L-glutamine biosynthesis I
1. Gln synthetase (GlnS_h), EC 6.3.1.2
   Adenosine 5-triphosphate + Glutamate + Ammonia + 1.55063 prot_G01569 -> Adenosine 5-diphosphate + Orthophosphate + Glutamine + H+, proton  (chloroplast)
   Genes: ATJea_5G35950

MetaCyc:ammonia assimilation cycle I
1. Gln synthetase (GlnS_h), EC 6.3.1.2
   Adenosine 5-triphosphate + Glutamate + Ammonia + 1.55063 prot_G01569 -> Adenosine 5-diphosphate + Orthophosphate + Glutamine + H+, proton  (chloroplast)
   Genes: ATJea_5G35950
2. L-glutamate:NAD+ oxidoreductase (transaminating) (R00093), EC 1.4.1.14
   NADH + alpha-Ketoglutarate, 2-Oxoglutarate + Glutamine + H+, proton + 0.801115 prot_G01313 -> 2 Glutamate + NAD+  (chloroplast)
   Genes: ATJea_5G52320

glutamine synthesis
1. Gln synthetase (GlnS_h), EC 6.3.1.2
   Adenosine 5-triphosphate + Glutamate + Ammonia + 1.55063 prot_G01569 -> Adenosine 5-diphosphate + Orthophosphate + Glutamine + H+, proton  (chloroplast)
   Genes: ATJea_5G35950

lipid remodeling, heat shock stress
1. heat Inducible Lipase (HIL_h3), EC 3.1.1.-
   H2O, water [chloroplast] + [GL0501] MGDG(18:2(9Z,12Z)_18:3(9Z,12Z,15Z)) [chloroplastMembrane] + 0.448082 prot_standard [chloroplast] -> H+, proton [chloroplast] + [FA0101] FA 18:3(9Z,12Z,15Z) [chloroplastMembrane] + [GL0401] MGMG(0:0/18:2(9Z,12Z)) [chloroplast]

phosphatidic acid synthesis, chloroplast
1. 1-acyl-sn-glycerol-3-phosphate acyltransferase (LPAT_h1), EC 2.3.1.n4
   [FA0706] 16:0-acp [Hexadecanoyl-[acyl-carrier-protein]] [chloroplast] + [GP1005] LPA(16:0/0:0) [chloroplastMembrane] + 0.231173 prot_G01195 [chloroplast] -> holo-[acyl-carrier-protein] [chloroplast] + [GP1001] PA(16:0/16:0) [chloroplastMembrane]
   Genes: ATJea_4G37480
2. 1-acyl-sn-glycerol-3-phosphate acyltransferase (LPAT_h2), EC 2.3.1.n4
   [FA0706] 16:0-acp [Hexadecanoyl-[acyl-carrier-protein]] [chloroplast] + [GP1005] LPA(18:1(9Z)/0:0), prokaryotic [chloroplastMembrane] + 0.231173 prot_G01195 [chloroplast] -> holo-[acyl-carrier-protein] [chloroplast] + [GP1001] PA(18:1(9Z)/16:0), prokaryotic [chloroplastMembrane]
   Genes: ATJea_4G37480

MetaCyc:NADP biosynthesis
1. NAD kinase (NADK_h), EC 2.7.1.23
   Adenosine 5-triphosphate + NAD+ + 0.0649822 prot_G00223 -> NADP+ + Adenosine 5-diphosphate + H+, proton  (chloroplast)
   Genes: ATJea_1G30010

NADP synthesis
1. NAD kinase (NADK_h), EC 2.7.1.23
   Adenosine 5-triphosphate + NAD+ + 0.0649822 prot_G00223 -> NADP+ + Adenosine 5-diphosphate + H+, proton  (chloroplast)
   Genes: ATJea_1G30010

MetaCyc:nitrate reduction II (assimilatory)
1. Fd-NO2 reductase (NO2R_h), EC 1.7.7.1
   8 H+, proton + 6 Reduced ferredoxin + Nitrite + 0.0762375 prot_G00536 -> 2 H2O, water + 6 Oxidized ferredoxin + Ammonia  (chloroplast)
   Genes: ATJea_2G16100

nitrate assimilation
1. Fd-NO2 reductase (NO2R_h), EC 1.7.7.1
   8 H+, proton + 6 Reduced ferredoxin + Nitrite + 0.0762375 prot_G00536 -> 2 H2O, water + 6 Oxidized ferredoxin + Ammonia  (chloroplast)
   Genes: ATJea_2G16100

phosphatidylglycerophosphate synthesis, chloroplast
1. phosphatidylglycerol-phosphate synthase (PGPS_h), EC 2.7.8.5
   sn-Glycerol 3-phosphate [chloroplast] + [GP1301] CDP-DG(18:1(9Z)/16:0), prokaryotic [chloroplastMembrane] + 0.0975606 prot_G00493 [chloroplast] -> H+, proton [chloroplast] + Cytidine 5-monophosphate [chloroplast] + [GP0501] PGP(18:1(9Z)/16:0), prokaryotic [chloroplastMembrane]
   Genes: ATJea_2G38160

NAD synthesis
1. Quinolinate synthase (QS_h), EC 2.5.1.72
   glycerone phosphate + iminoaspartate + 22.8986 prot_G01374 -> 2 H2O, water + Orthophosphate + H+, proton + quinolinate  (chloroplast)
   Genes: ATJea_5G49270
2. quinolinic acid phosphoribosyltransferase (QAPRTase_h), EC 2.4.2.19
   2 H+, proton + quinolinate + 5-Phosphoribosyl 1-pyrophosphate + 0.448082 prot_standard -> Diphosphate, Pyrophosphate + CO2, carbon dioxide + Nicotinic acid ribonucleotide  (chloroplast)

Ascorbate and aldarate metabolism
1. L-ascorbate:oxygen oxidoreductase (R00068), EC 1.10.3.3
   O2, oxygen + 2 Ascorbate + 0.448082 prot_standard -> 2 H2O, water + 2 Dehydroascorbate  (chloroplast)
   Note: Imported from aragem model, gpr from Uniprot
2. glutathione:dehydroascorbate oxidoreductase (R01108), EC 1.8.5.1
   2 Glutathione + Dehydroascorbate + 7.93404e-05 prot_Q8LE52 -> Ascorbate + Glutathione disulfide  (chloroplast)
   Genes: At5g16710
   Note: Imported from aragem model, gpr from Uniprot

MetaCyc:L-glutamate biosynthesis IV
1. L-glutamate:NAD+ oxidoreductase (transaminating) (R00093), EC 1.4.1.14
   NADH + alpha-Ketoglutarate, 2-Oxoglutarate + Glutamine + H+, proton + 0.801115 prot_G01313 -> 2 Glutamate + NAD+  (chloroplast)
   Genes: ATJea_5G52320

MetaCyc:glutathione-peroxide redox reactions
1. glutathione:NADP+ oxidoreductase (R00115), EC 1.8.1.7
   NADPH + H+, proton + Glutathione disulfide + 0.28052 prot_G00778 -> NADP+ + 2 Glutathione  (chloroplast)
   Genes: ATJea_3G50090
2. glutathione:hydrogen-peroxide oxidoreductase (R00274), EC 1.11.1.9
   Hydrogen peroxide + 2 Glutathione + 0.0106857 prot_Q9SZ54 -> 2 H2O, water + Glutathione disulfide  (chloroplast)
   Genes: At4g31870
   Note: Imported from aragem model, gpr from Uniprot

MetaCyc:NADH repair (eukaryotes)
1. (6S)-6beta-hydroxy-1,4,5,6-tetrahydronicotinamide-adenine dinucleotide hydro-lyase (ATP-hydrolysing, NADH-forming) (R00129), EC 4.2.1.93
   Adenosine 5-triphosphate + (6S)-6beta-Hydroxy-1,4,5,6-tetrahydronicotinamide-adenine dinucleotide + 41.9541 prot_Q94AF2 -> NADH + Adenosine 5-diphosphate + Orthophosphate + 3 H+, proton  (chloroplast)
   Genes: At5g19150
   Note: Evidence and GPR from Uniprot or BRENDA

MetaCyc:urea degradation II
1. urea amidohydrolase (R00131), EC 3.5.1.5
   H2O, water + 2 H+, proton + Urea + 0.448082 prot_standard -> CO2, carbon dioxide + 2 Ammonia  (chloroplast)
   Note: Evidence and GPR from Uniprot or BRENDA

MetaCyc:L-methionine degradation I (to L-homocysteine)
1. ATP:L-methionine S-adenosyltransferase (R00177), EC 2.5.1.6
   H2O, water + Adenosine 5-triphosphate + L-Methionine + 0.448082 prot_standard -> Orthophosphate + Diphosphate, Pyrophosphate + S-Adenosylmethionine  (chloroplast)
   Note: Evidence and GPR from Uniprot or BRENDA
2. S-adenosyl-L-homocysteine hydrolase (R00192), EC 3.13.2.1
   H2O, water + Adenosylhomocysteine + 0.448082 prot_standard -> Adenosine + Homocysteine  (chloroplast)
   Note: Evidence and GPR from Uniprot or BRENDA

MetaCyc:S-adenosyl-L-methionine biosynthesis
1. ATP:L-methionine S-adenosyltransferase (R00177), EC 2.5.1.6
   H2O, water + Adenosine 5-triphosphate + L-Methionine + 0.448082 prot_standard -> Orthophosphate + Diphosphate, Pyrophosphate + S-Adenosylmethionine  (chloroplast)
   Note: Evidence and GPR from Uniprot or BRENDA

MetaCyc:ethene biosynthesis I (plants)
1. ATP:L-methionine S-adenosyltransferase (R00177), EC 2.5.1.6
   H2O, water + Adenosine 5-triphosphate + L-Methionine + 0.448082 prot_standard -> Orthophosphate + Diphosphate, Pyrophosphate + S-Adenosylmethionine  (chloroplast)
   Note: Evidence and GPR from Uniprot or BRENDA

MetaCyc:adenine and adenosine salvage VI
1. ATP:adenosine 5'-phosphotransferase (R00185), EC 2.7.1.20
   Adenosine 5-triphosphate + Adenosine + 0.448082 prot_standard -> Adenosine 5-monophosphate + Adenosine 5-diphosphate + H+, proton  (chloroplast)
   Note: Evidence and GPR from Uniprot or BRENDA

MetaCyc:adenine and adenosine salvage II
1. AMP:diphosphate phospho-D-ribosyltransferase (R00190), EC 2.4.2.7
   Adenosine 5-monophosphate + Diphosphate, Pyrophosphate + 0.0271564 prot_P31166 -> Adenine + 5-Phosphoribosyl 1-pyrophosphate  (chloroplast)
   Genes: At1g27450
2. AMP:diphosphate phospho-D-ribosyltransferase (reversible) (R00190_REV), EC 2.4.2.7
   Adenine + 5-Phosphoribosyl 1-pyrophosphate + 0.785876 prot_P31166 -> Adenosine 5-monophosphate + Diphosphate, Pyrophosphate  (chloroplast)
   Genes: At1g27450

MetaCyc:glycine degradation
1. L-serine ammonia-lyase (R00220), EC 4.3.1.19, 4.3.1.17
   Serine + 0.00838433 prot_G00757 -> Pyruvate + Ammonia  (chloroplast)
   Genes: ATJea_3G18870

Benzoate degradation
1. acetaldehyde:NAD+ oxidoreductase (CoA-acetylating) (R00228), EC 1.2.1.10
   Acetaldehyde + CoA + NAD+ + 0.448082 prot_standard -> NADH + [FA0705] CoA 2:0 [Acetyl coenzyme A] + H+, proton  (chloroplast)
   Note: Imported from aragem model, gpr from Uniprot
2. acetaldehyde:NAD+ oxidoreductase (CoA-acetylating) (reversible) (R00228_REV), EC 1.2.1.10
   NADH + [FA0705] CoA 2:0 [Acetyl coenzyme A] + H+, proton + 0.448082 prot_standard -> Acetaldehyde + CoA + NAD+  (chloroplast)
   Note: Imported from aragem model, gpr from Uniprot

Degradation of aromatic compounds
1. acetaldehyde:NAD+ oxidoreductase (CoA-acetylating) (R00228), EC 1.2.1.10
   Acetaldehyde + CoA + NAD+ + 0.448082 prot_standard -> NADH + [FA0705] CoA 2:0 [Acetyl coenzyme A] + H+, proton  (chloroplast)
   Note: Imported from aragem model, gpr from Uniprot
2. acetaldehyde:NAD+ oxidoreductase (CoA-acetylating) (reversible) (R00228_REV), EC 1.2.1.10
   NADH + [FA0705] CoA 2:0 [Acetyl coenzyme A] + H+, proton + 0.448082 prot_standard -> Acetaldehyde + CoA + NAD+  (chloroplast)
   Note: Imported from aragem model, gpr from Uniprot

Dioxin degradation
1. acetaldehyde:NAD+ oxidoreductase (CoA-acetylating) (R00228), EC 1.2.1.10
   Acetaldehyde + CoA + NAD+ + 0.448082 prot_standard -> NADH + [FA0705] CoA 2:0 [Acetyl coenzyme A] + H+, proton  (chloroplast)
   Note: Imported from aragem model, gpr from Uniprot
2. acetaldehyde:NAD+ oxidoreductase (CoA-acetylating) (reversible) (R00228_REV), EC 1.2.1.10
   NADH + [FA0705] CoA 2:0 [Acetyl coenzyme A] + H+, proton + 0.448082 prot_standard -> Acetaldehyde + CoA + NAD+  (chloroplast)
   Note: Imported from aragem model, gpr from Uniprot

Xylene degradation
1. acetaldehyde:NAD+ oxidoreductase (CoA-acetylating) (R00228), EC 1.2.1.10
   Acetaldehyde + CoA + NAD+ + 0.448082 prot_standard -> NADH + [FA0705] CoA 2:0 [Acetyl coenzyme A] + H+, proton  (chloroplast)
   Note: Imported from aragem model, gpr from Uniprot
2. acetaldehyde:NAD+ oxidoreductase (CoA-acetylating) (reversible) (R00228_REV), EC 1.2.1.10
   NADH + [FA0705] CoA 2:0 [Acetyl coenzyme A] + H+, proton + 0.448082 prot_standard -> Acetaldehyde + CoA + NAD+  (chloroplast)
   Note: Imported from aragem model, gpr from Uniprot

Propanoate metabolism
1. malonyl-CoA carboxy-lyase (acetyl-CoA-forming) (R00233), EC 4.1.1.9
   H+, proton + [FA0705] CoA 3:1;O2 [Malonyl-Coenzyme A] + 0.448082 prot_standard -> [FA0705] CoA 2:0 [Acetyl coenzyme A] + CO2, carbon dioxide  (chloroplast)
   Note: Evidence and GPR from Uniprot or BRENDA

MetaCyc:L-alanine degradation II (to D-lactate)
1. L-glutamate:NAD+ oxidoreductase (deaminating) (R00243), EC 1.4.1.14, 1.4.1.2, 1.4.1.3
   H2O, water + Glutamate + NAD+ + 0.414779 prot_Q9LV03 -> NADH + alpha-Ketoglutarate, 2-Oxoglutarate + H+, proton + Ammonia  (chloroplast)
   Genes: At5g53460
   Note: Imported from aragem model, gpr from Uniprot
2. L-glutamate:NAD+ oxidoreductase (deaminating) (reversible) (R00243_REV), EC 1.4.1.14, 1.4.1.2, 1.4.1.3
   NADH + alpha-Ketoglutarate, 2-Oxoglutarate + H+, proton + Ammonia + 0.168154 prot_Q9LV03 -> H2O, water + Glutamate + NAD+  (chloroplast)
   Genes: At5g53460
   Note: Imported from aragem model, gpr from Uniprot

MetaCyc:L-glutamate degradation I
1. L-glutamate:NAD+ oxidoreductase (deaminating) (R00243), EC 1.4.1.14, 1.4.1.2, 1.4.1.3
   H2O, water + Glutamate + NAD+ + 0.414779 prot_Q9LV03 -> NADH + alpha-Ketoglutarate, 2-Oxoglutarate + H+, proton + Ammonia  (chloroplast)
   Genes: At5g53460
   Note: Imported from aragem model, gpr from Uniprot
2. L-glutamate:NAD+ oxidoreductase (deaminating) (reversible) (R00243_REV), EC 1.4.1.14, 1.4.1.2, 1.4.1.3
   NADH + alpha-Ketoglutarate, 2-Oxoglutarate + H+, proton + Ammonia + 0.168154 prot_Q9LV03 -> H2O, water + Glutamate + NAD+  (chloroplast)
   Genes: At5g53460
   Note: Imported from aragem model, gpr from Uniprot

MetaCyc:S-methyl-5-thio-alpha-D-ribose 1-phosphate degradation I
1. 2-oxoglutaramate amidohydrolase (R00269), EC 3.5.1.111, 3.5.1.3
   H2O, water + 2-Oxoglutaramate + 0.0577463 prot_Q8RUF8 -> alpha-Ketoglutarate, 2-Oxoglutarate + H+, proton + Ammonia  (chloroplast)
   Genes: At5g12040
   Note: Imported from aragem model, gpr from Uniprot

MetaCyc:malate-oxaloacetate shuttle I
1. (S)-malate:NAD+ oxidoreductase (R00342), EC 1.1.1.37
   Malate + NAD+ + 0.00206286 prot_G00851 -> NADH + Oxaloacetate + H+, proton  (chloroplast)
   Genes: ATJea_3G43270
2. (S)-malate:NAD+ oxidoreductase (reversible) (R00342_REV), EC 1.1.1.37
   NADH + Oxaloacetate + H+, proton + 0.0021426 prot_G00851 -> Malate + NAD+  (chloroplast)
   Genes: ATJea_3G43270

MetaCyc:acetyl-CoA biosynthesis from citrate
1. acetyl-CoA:oxaloacetate C-acetyltransferase [(pro-S)-carboxymethyl-forming, ADP-phosphorylating] (R00352), EC 2.3.3.8
   Adenosine 5-triphosphate + Citrate + CoA + 0.448082 prot_standard -> Adenosine 5-diphosphate + Orthophosphate + [FA0705] CoA 2:0 [Acetyl coenzyme A] + Oxaloacetate  (chloroplast)
   Note: Imported from aragem model, gpr from Uniprot

MetaCyc:L-asparagine degradation I
1. L-asparagine amidohydrolase (R00485), EC 3.5.1.1, 3.5.1.38, 3.5.5.4
   H2O, water + L-Asparagine + 0.448082 prot_standard -> Aspartate + Ammonia  (chloroplast)
   Note: Evidence and GPR from Uniprot or BRENDA

MetaCyc:glutathione biosynthesis
1. L-glutamate:L-cysteine gamma-ligase (ADP-forming) (R00894), EC 6.3.2.2
   Adenosine 5-triphosphate + Glutamate + Cysteine + 2.04857 prot_G01042 -> Adenosine 5-diphosphate + Orthophosphate + gamma-L-Glutamyl-L-cysteine  (chloroplast)
   Genes: ATJea_4G29950
2. gamma-L-glutamyl-L-cysteine:glycine ligase (ADP-forming) (R00497), EC 6.3.2.3
   Adenosine 5-triphosphate + Glycine + gamma-L-Glutamyl-L-cysteine + 1.06773 prot_P46416 -> Adenosine 5-diphosphate + Orthophosphate + Glutathione + 2 H+, proton  (chloroplast)
   Genes: At5g27380
   Note: Imported from aragem model, gpr from Uniprot

MetaCyc:UTP and CTP dephosphorylation I
1. cytidine-5'-monophosphate phosphohydrolase (R00511), EC 3.1.3.5, 3.1.3.91
   H2O, water + Cytidine 5-monophosphate + 0.448082 prot_standard -> Orthophosphate + Cytidine  (chloroplast)
   Note: Evidence and GPR from Uniprot or BRENDA
2. uridine 5'-monophosphate phosphohydrolase (R00963), EC 3.1.3.5
   H2O, water + Uridine 5-phosphate + 0.448082 prot_standard -> Orthophosphate + Uridine  (chloroplast)
   Note: Evidence and GPR from Uniprot or BRENDA

MetaCyc:sulfite oxidation IV (sulfite oxidase)
1. sulfite:oxygen oxidoreductase (R00533), EC 1.8.3.1
   H2O, water + O2, oxygen + Sulfite + 0.448082 prot_standard -> Hydrogen peroxide + Sulfate  (chloroplast)
   Note: Imported from aragem model, gpr from Uniprot

MetaCyc:putrescine biosynthesis III
1. L-arginine amidinohydrolase (R00551), EC 3.5.3.1
   H2O, water + L-Arginine + 0.00931979 prot_Q9ZPF5 -> L-Ornithine + Urea  (chloroplast)
   Genes: At4g08870
   Note: Imported from aragem model, gpr from Uniprot
2. L-arginine amidinohydrolase (reversible) (R00551_REV), EC 3.5.3.1
   L-Ornithine + Urea + 0.00931979 prot_Q9ZPF5 -> H2O, water + L-Arginine  (chloroplast)
   Genes: At4g08870
   Note: Imported from aragem model, gpr from Uniprot

MetaCyc:putrescine biosynthesis II
1. L-arginine carboxy-lyase (agmatine-forming) (R00566_EXP_1), EC 4.1.1.19
   L-Arginine + 1.92361 prot_Q9SI64 -> Agmatine + CO2, carbon dioxide  (chloroplast)
   Genes: At2g16500
   Note: Imported from aragem model, gpr from Uniprot
2. L-arginine carboxy-lyase (agmatine-forming) (R00566_EXP_2), EC 4.1.1.19
   L-Arginine + 1.94997 prot_O23141 -> Agmatine + CO2, carbon dioxide  (chloroplast)
   Genes: At4g34710
   Note: Imported from aragem model, gpr from Uniprot

MetaCyc:L-asparagine biosynthesis I
1. L-aspartate:L-glutamine amido-ligase (AMP-forming) (R00578), EC 6.3.5.4
   H2O, water + Adenosine 5-triphosphate + Aspartate + Glutamine + 0.448082 prot_standard -> Adenosine 5-monophosphate + Diphosphate, Pyrophosphate + Glutamate + H+, proton + L-Asparagine  (chloroplast)

MetaCyc:L-serine biosynthesis II
1. L-serine:pyruvate aminotransferase (R00585), EC 2.6.1.51
   Pyruvate + H+, proton + Serine + 0.448082 prot_standard -> L-Alanine + Hydroxypyruvate  (chloroplast)
   Note: Evidence and GPR from Uniprot or BRENDA
2. L-serine:pyruvate aminotransferase (reversible) (R00585_REV), EC 2.6.1.51
   L-Alanine + Hydroxypyruvate + 0.448082 prot_standard -> Pyruvate + H+, proton + Serine  (chloroplast)
   Note: Evidence and GPR from Uniprot or BRENDA

MetaCyc:L-ornithine biosynthesis II
1. L-ornithine:2-oxo-acid aminotransferase (R00667), EC 2.6.1.13
   alpha-Ketoglutarate, 2-Oxoglutarate + L-Ornithine + H+, proton + 0.448082 prot_standard -> Glutamate + L-glutamic  (chloroplast)
   Note: Evidence and GPR from Uniprot or BRENDA
2. L-ornithine:2-oxo-acid aminotransferase (reversible) (R00667_REV), EC 2.6.1.13
   Glutamate + L-glutamic + 0.448082 prot_standard -> alpha-Ketoglutarate, 2-Oxoglutarate + L-Ornithine + H+, proton  (chloroplast)
   Note: Evidence and GPR from Uniprot or BRENDA

MetaCyc:ethanol degradation II
1. acetaldehyde:NAD+ oxidoreductase (R00710), EC 1.2.1.3, 1.2.1.5
   H2O, water + Acetaldehyde + NAD+ + 0.0696447 prot_Q8W033 -> Acetate + NADH + 2 H+, proton  (chloroplast)
   Genes: At4g34240
   Note: Imported from aragem model, gpr from Uniprot

MetaCyc:4-aminobutanoate degradation IV
1. succinate-semialdehyde:NAD+ oxidoreductase (R00713), EC 1.2.1.16, 1.2.1.24
   H2O, water + Succinate semialdehyde + NAD+ + 0.448082 prot_standard -> NADH + Succinate + H+, proton  (chloroplast)
   Note: Evidence and GPR from Uniprot or BRENDA

Tyrosine metabolism
1. succinate-semialdehyde:NAD+ oxidoreductase (R00713), EC 1.2.1.16, 1.2.1.24
   H2O, water + Succinate semialdehyde + NAD+ + 0.448082 prot_standard -> NADH + Succinate + H+, proton  (chloroplast)
   Note: Evidence and GPR from Uniprot or BRENDA

MetaCyc:glycine biosynthesis
1. L-threonine acetaldehyde-lyase (glycine-forming) (R00751), EC 4.1.2.48, 4.1.2.5
   L-Threonine + 0.448082 prot_standard -> Glycine + Acetaldehyde  (chloroplast)
   Note: Evidence and GPR from Uniprot or BRENDA
2. L-threonine acetaldehyde-lyase (glycine-forming) (reversible) (R00751_REV), EC 4.1.2.48, 4.1.2.5
   Glycine + Acetaldehyde + 0.448082 prot_standard -> L-Threonine  (chloroplast)
   Note: Evidence and GPR from Uniprot or BRENDA

MetaCyc:D-mannose degradation I
1. D-mannose-6-phosphate aldose-ketose-isomerase (R00772), EC 5.3.1.8
   2 H+, proton + D-Mannose 6-phosphate + 0.448082 prot_standard -> D-Fructose 6-phosphate  (chloroplast)
   Note: Evidence and GPR from Uniprot or BRENDA
2. D-mannose-6-phosphate aldose-ketose-isomerase (reversible) (R00772_REV), EC 5.3.1.8
   D-Fructose 6-phosphate + 0.448082 prot_standard -> 2 H+, proton + D-Mannose 6-phosphate  (chloroplast)
   Note: Evidence and GPR from Uniprot or BRENDA

MetaCyc:mannitol biosynthesis
1. D-mannose-6-phosphate aldose-ketose-isomerase (R00772), EC 5.3.1.8
   2 H+, proton + D-Mannose 6-phosphate + 0.448082 prot_standard -> D-Fructose 6-phosphate  (chloroplast)
   Note: Evidence and GPR from Uniprot or BRENDA
2. D-mannose-6-phosphate aldose-ketose-isomerase (reversible) (R00772_REV), EC 5.3.1.8
   D-Fructose 6-phosphate + 0.448082 prot_standard -> 2 H+, proton + D-Mannose 6-phosphate  (chloroplast)
   Note: Evidence and GPR from Uniprot or BRENDA

MetaCyc:mannitol degradation II
1. D-mannose-6-phosphate aldose-ketose-isomerase (R00772), EC 5.3.1.8
   2 H+, proton + D-Mannose 6-phosphate + 0.448082 prot_standard -> D-Fructose 6-phosphate  (chloroplast)
   Note: Evidence and GPR from Uniprot or BRENDA
2. D-mannose-6-phosphate aldose-ketose-isomerase (reversible) (R00772_REV), EC 5.3.1.8
   D-Fructose 6-phosphate + 0.448082 prot_standard -> 2 H+, proton + D-Mannose 6-phosphate  (chloroplast)
   Note: Evidence and GPR from Uniprot or BRENDA

MetaCyc:trehalose biosynthesis I
1. UDP-glucose:D-glucose-6-phosphate 1-alpha-D-glucosyltransferase (R00836), EC 2.4.1.15
   UDP-Glucose + D-Glucose 6-phosphate + 0.448082 prot_standard -> Uridine diphosphate + H+, proton + alpha,alpha'-Trehalose 6-phosphate  (chloroplast)
   Note: Evidence and GPR from Uniprot or BRENDA
2. trehalose-6-phosphate phosphohydrolase (R02778), EC 3.1.3.12
   H2O, water + alpha,alpha'-Trehalose 6-phosphate + 0.448082 prot_standard -> Orthophosphate + 2 H+, proton + alpha,alpha-Trehalose  (chloroplast)
   Note: Imported from aragem model, gpr from Uniprot

MetaCyc:glycerol-3-phosphate shuttle
1. sn-Glycerol-3-phosphate:NAD+ 2-oxidoreductase (R00842), EC 1.1.1.8
   NADH + H+, proton + glycerone phosphate + 0.448082 prot_standard -> sn-Glycerol 3-phosphate + NAD+  (chloroplast)

MetaCyc:glycerol degradation I
1. ATP:glycerol 3-phosphotransferase (R00847), EC 2.7.1.30
   Adenosine 5-triphosphate + Glycerol + 0.448082 prot_standard -> Adenosine 5-diphosphate + H+, proton + sn-Glycerol 3-phosphate  (chloroplast)
   Note: Evidence and GPR from Uniprot or BRENDA
2. ATP:glycerol 3-phosphotransferase (reversible) (R00847_REV), EC 2.7.1.30
   Adenosine 5-diphosphate + H+, proton + sn-Glycerol 3-phosphate + 0.448082 prot_standard -> Adenosine 5-triphosphate + Glycerol  (chloroplast)
   Note: Evidence and GPR from Uniprot or BRENDA